One subsystem of bin28_SPAdes_re-assembly_contigs.fa_assembly.RAST.mdl (vicru93/Community-scale-metabolic-modelling-in-AD), a genome-scale metabolic model of an organism or community that the file does not name: 5 reactions and 10 genes.
The model file names no subsystems; reactions are grouped by the subsystem or pathway that their identifiers have in BiGG, VMH, KEGG or MetaCyc, so a group may be only a fragment of its pathway.

- H2O + NAD + L-Lactaldehyde ⇌ NADH + 2 H+ + L-Lactate in the cytosol. (S)-lactaldehyde:NAD+ oxidoreductase (EC 1.2.1.21, 1.2.1.22, 1.2.1.-), encoded by bin28_SPAdes_re-assembly_contigs.fa_assembly.RAST.CDS.586_mRNA and bin28_SPAdes_re-assembly_contigs.fa_assembly.RAST.CDS.586.
- H2O + Acetylphosphate → Phosphate + Acetate + H+ in the cytosol. Acetyl phosphate phosphohydrolase (EC 3.6.1.7), encoded by bin28_SPAdes_re-assembly_contigs.fa_assembly.RAST.CDS.1008 and bin28_SPAdes_re-assembly_contigs.fa_assembly.RAST.CDS.1008_mRNA.
- NADP + L-Malate → NADPH + CO2 + Pyruvate in the cytosol. (S)-Malate:NADP+ oxidoreductase(oxaloacetate-decarboxylating) (EC 1.1.1.40), encoded by bin28_SPAdes_re-assembly_contigs.fa_assembly.RAST.CDS.1696 and bin28_SPAdes_re-assembly_contigs.fa_assembly.RAST.CDS.1696_mRNA.
- ATP + Phosphate + Pyruvate → PPi + AMP + Phosphoenolpyruvate + 2 H+ in the cytosol. ATP:pyruvate,phosphate phosphotransferase (EC 2.7.9.1), encoded by bin28_SPAdes_re-assembly_contigs.fa_assembly.RAST.CDS.1861_mRNA and bin28_SPAdes_re-assembly_contigs.fa_assembly.RAST.CDS.1861.
- NAD + Dihydrolipoamide ⇌ NADH + H+ + Lipoamide in the cytosol. Dihydrolipoamide:NAD+ oxidoreductase (EC 1.8.1.4), encoded by bin28_SPAdes_re-assembly_contigs.fa_assembly.RAST.CDS.1494 and bin28_SPAdes_re-assembly_contigs.fa_assembly.RAST.CDS.1494_mRNA.

Genes: bin28_SPAdes_re-assembly_contigs.fa_assembly.RAST.CDS.586_mRNA, bin28_SPAdes_re-assembly_contigs.fa_assembly.RAST.CDS.586, bin28_SPAdes_re-assembly_contigs.fa_assembly.RAST.CDS.1861_mRNA, bin28_SPAdes_re-assembly_contigs.fa_assembly.RAST.CDS.1861, bin28_SPAdes_re-assembly_contigs.fa_assembly.RAST.CDS.1008, bin28_SPAdes_re-assembly_contigs.fa_assembly.RAST.CDS.1008_mRNA, bin28_SPAdes_re-assembly_contigs.fa_assembly.RAST.CDS.1696, bin28_SPAdes_re-assembly_contigs.fa_assembly.RAST.CDS.1696_mRNA, bin28_SPAdes_re-assembly_contigs.fa_assembly.RAST.CDS.1494, bin28_SPAdes_re-assembly_contigs.fa_assembly.RAST.CDS.1494_mRNA

Subsystem: Pyruvate metabolism